One subsystem of Path2Models BMID000000141047, a genome-scale metabolic model of Bifidobacterium bifidum (strain PRL2010): 3 reactions and 3 genes.
The model assigns no subsystems; reactions are grouped by the KEGG pathway of their KEGG reaction, so a group may be only a fragment of its pathway. Arrows are two-way because the pipeline did not curate directions.

1. Glycocholate amidohydrolase, EC 3.5.1.24
   glycocholate + H2O ⇌ glycine + cholate  (intracellular)
   Genes: BBPR_0850 or MetaCyc_GHBC_817_MONOMER
   KEGG R05835

2. Taurocholate amidohydrolase, EC 3.5.1.24
   H2O + Taurocholate ⇌ taurine + cholate  (intracellular)
   Genes: BBPR_0850
   KEGG R02797

3. choloyl-CoA hydrolase, EC 3.1.2.27
   H2O + choloyl-CoA ⇌ H(+) + CoA + cholate  (intracellular)
   Genes: MetaCyc_GHBC_1386_MONOMER
   KEGG R07296

Genes: BBPR_0850, MetaCyc_GHBC_817_MONOMER, MetaCyc_GHBC_1386_MONOMER

Subsystem: Primary bile acid biosynthesis